One subsystem of 778_or_mb1_mdr_rdr_dp_mb2_lib_bz_fix (JorgeAEP/JorgeEspejel_MasterThesis), a genome-scale metabolic model of an organism or community that the file does not name: 138 reactions and 12 genes.
The model file names no subsystems; reactions are grouped by the subsystem or pathway that their identifiers have in BiGG, VMH, KEGG or MetaCyc, so a group may be only a fragment of its pathway.

1. Acyl CoA dehydrogenase  acyl CoA dehydrogenase  oleicyl CoA   C181d9
   FAD + Octadecenoyl-CoA (n-C18:1CoA) <-> FADH2 + Trans cis octadeca 2 9 dienoyl CoA  (cytosol)

2. 3 hydroxyacyl CoA dehydratase  3 hydroxy  9Z  octadecenyl CoA
   S 3 hydroxy 9Z octadecenyl CoA <-> H2O + Trans cis octadeca 2 9 dienoyl CoA  (cytosol)
   Genes: CMBLPF_05469

3. 3 hydroxyacyl CoA dehydratase  3 hydroxy  11Z  octadecenyl CoA
   3 hydroxy 11Z octadecenyl CoA <-> H2O + Trans cis octadeca 2 11 dienoyl CoA  (cytosol)
   Genes: CMBLPF_05469

4. Acyl CoA dehydrogenase  vaccenyl CoA
   FAD + Vaccenyl coenzyme A <-> FADH2 + Trans cis octadeca 2 11 dienoyl CoA  (cytosol)

5. 3 hydroxyacyl CoA dehydratase  3 hydroxy  9Z  hexadecenyl CoA
   S 3 hydroxy 9Z hexadecenyl CoA <-> H2O + (E)-hexadec-2-enoyl-CoA  (cytosol)
   Genes: CMBLPF_05469

6. Acyl CoA dehydrogenase  cis hexadec 9 enoyl CoA
   FAD + Hexadecenoyl-CoA (n-C16:1CoA) <-> FADH2 + (E)-hexadec-2-enoyl-CoA  (cytosol)

7. 3 hydroxyacyl CoA dehydratase  3 hydroxy  7Z  tetradecenyl CoA
   S 3 hydroxy 7Z tetradecenyl CoA <-> H2O + Trans cis tetradeca 2 7 dienoyl CoA  (cytosol)
   Genes: CMBLPF_05469

8. 3 hydroxyacyl CoA dehydratase  3 hydroxy  5Z  dodedecenyl CoA
   S 3 hydroxy 5Z dodedecenyl CoA <-> Trans cis dodedeca 2 5 dienoyl CoA + H2O  (cytosol)
   Genes: CMBLPF_05469

9. Acyl CoA dehydrogenase  cis dodedec 5 enoyl CoA  C121d5
   FAD + Cis dodedec 5 enoyl CoA <-> FADH2 + Trans cis dodedeca 2 5 dienoyl CoA  (cytosol)

10. 3 hydroxyacyl CoA dehydratase  3 hydroxy  7Z  hexadecenyl CoA
   S 3 hydroxy 7Z hexadecenyl CoA <-> H2O + Trans cis hexadeca 2 7 dienoyl CoA  (cytosol)
   Genes: CMBLPF_05469

11. Acyl CoA dehydrogenase  cis hexadec 7 enoyl CoA
   FAD + Cis hexadec 7 enoyl CoA <-> FADH2 + Trans cis hexadeca 2 7 dienoyl CoA  (cytosol)

12. 3 hydroxyacyl CoA dehydratase  3 hydroxy  5Z  tetradecenyl CoA
   3-hydroxy-(5Z)-dodecenoyl-CoA <-> H2O + Trans cis tetradeca 2 5 dienoyl CoA  (cytosol)
   Genes: CMBLPF_05469

13. Acyl CoA dehydrogenase  cis tetradec 5 enoyl CoA
   FAD + Cis tetradec 5 enoyl CoATetradecenoyl CoA n C141d5CoA <-> FADH2 + Trans cis tetradeca 2 5 dienoyl CoA  (cytosol)

14. 3 hydroxyacyl CoA dehydratase  3 hydroxy  6Z  octadecenyl CoA
   S 3 hydroxy 6Z octadecenyl CoA <-> H2O + Trans cis octadeca 2 6 dienoyl CoA  (cytosol)
   Genes: CMBLPF_05469

15. Acyl CoA dehydrogenase  petroselenyl CoA
   FAD + Petroselenic coenzyme A <-> FADH2 + Trans cis octadeca 2 6 dienoyl CoA  (cytosol)

16. 3 hydroxyacyl CoA dehydratase  3 hydroxy  4Z  hexadecenyl CoA
   S 3 hydroxy 4Z hexadecenyl CoA <-> H2O + Trans cis hexadeca 2 4 dienoyl CoA  (cytosol)
   Genes: CMBLPF_05469

17. Acyl CoA dehydrogenase  cis hexadec 4 enoyl CoA
   FAD + Cis hexadec 4 enoyl CoA <-> FADH2 + Trans cis hexadeca 2 4 dienoyl CoA  (cytosol)

18. 3 hydroxyacyl CoA dehydratase  3 hydroxy  9Z 12Z  octadec dienyl CoA
   S 3 hydroxy 9Z 12Z octadecedienyl CoA <-> H2O + Trans cis cis octadeca 2 9 12 trienoyl CoA  (cytosol)
   Genes: CMBLPF_05469

19. Acyl CoA dehydrogenase  linoleic coenzyme A
   FAD + Linoleic coenzyme A <-> FADH2 + Trans cis cis octadeca 2 9 12 trienoyl CoA  (cytosol)

20. 3 hydroxyacyl CoA dehydratase  3 hydroxy  7Z 10Z  hexadec dienyl CoA
   3-hydroxy-(7Z,10Z)-hexadecadienoyl-CoA <-> H2O + Trans cis cis hexadeca 2 7 10 trienoyl CoA  (cytosol)
   Genes: CMBLPF_05469

21. Acyl CoA dehydrogenase  cis cis hexadec 7 10 dienoyl CoA
   FAD + Cis cis hexadec 7 10 dienoyl CoA <-> FADH2 + Trans cis cis hexadeca 2 7 10 trienoyl CoA  (cytosol)

22. 3 hydroxyacyl CoA dehydratase  3 hydroxy  5Z 8Z  tetradec dienyl CoA
   S 3 hydroxy 5Z 8Z tetradecedienyl CoA <-> H2O + Trans cis cis tetradec 2 5 8 trienoyl CoA  (cytosol)
   Genes: CMBLPF_05469

23. Acyl CoA dehydrogenase  cis cis tetradec 5 8 dienoyl CoA
   FAD + Cis cis tetradec 5 8 dienoyl CoA <-> FADH2 + Trans cis cis tetradec 2 5 8 trienoyl CoA  (cytosol)

24. 3 hydroxyacyl CoA dehydratase  3 hydroxy  6Z  dodedecenyl CoA
   S 3 hydroxy 6Z dodedecenyl CoA <-> Trans cis dodedec 2 6 dienoyl CoA + H2O  (cytosol)
   Genes: CMBLPF_05469

25. 3 hydroxyacyl CoA dehydratase  3 hydroxy  4Z  decenyl CoA
   3 Hydroxy 4Z decenoyl CoA <-> 2 trans 4 cis decadienoyl CoA + H2O  (cytosol)
   Genes: CMBLPF_05469

26. 2 4 dienoyl CoA reductase
   2 trans 4 cis decadienoyl CoA + H+ + NADPH -> Trans-Dec-2-enoyl-CoA + NADP+  (cytosol)
   Genes: CMBLPF_04328

27. Acyl CoA dehydrogenase  4 cis decenoyl CoA
   FAD + 4 cis decenoyl CoA <-> FADH2 + 2 trans 4 cis decadienoyl CoA  (cytosol)

28. Fatty acid  CoA ligase  tetradecenoate, EC 6.2.1.3
   ATP + CoA + Tetradecenoate (n-C14:1) -> AMP + Diphosphate + Tetradecenoyl-CoA (n-C14:1CoA)  (cytosol)
   Genes: CMBLPF_00507

29. Fatty acid CoA ligase  octadecenoate transport via vectoral Co A coupling
   ATP [cytosol] + CoA [cytosol] + H+ [periplasm] + Vaccenic acid [periplasm] -> AMP [cytosol] + H+ [cytosol] + Diphosphate [cytosol] + Vaccenyl coenzyme A [cytosol]
   Genes: CMBLPF_00507 or CMBLPF_03357

30. Palmitoyl Coenzyme A Hydrolase
   H2O + Vaccenyl coenzyme A -> CoA + H+ + Vaccenic acid  (cytosol)
   Genes: CMBLPF_03960

31. Fatty acid CoA ligase  petroselenic acid transport via vectoral Co A coupling
   ATP [cytosol] + CoA [cytosol] + H+ [periplasm] + Petroselaidic acid [periplasm] -> AMP [cytosol] + H+ [cytosol] + Diphosphate [cytosol] + Petroselenic coenzyme A [cytosol]
   Genes: CMBLPF_00507 or CMBLPF_03357

32. Fatty acid CoA ligase  linoleic acid transport via vectoral Co A coupling
   ATP [cytosol] + CoA [cytosol] + H+ [periplasm] + Linoleic acid (all cis C18:2) n-6 [periplasm] -> AMP [cytosol] + H+ [cytosol] + Linoleic coenzyme A [cytosol] + Diphosphate [cytosol]
   Genes: CMBLPF_00507 or CMBLPF_03357

33. Linoleoyl-CoA hydrolase (18:2(9Z,12Z)), EC 3.1.2.2
   H2O + Linoleic coenzyme A -> CoA + H+ + Linoleic acid (all cis C18:2) n-6  (cytosol)
   Genes: CMBLPF_03960

34. Fatty acid  CoA ligase  hexanoate
   ATP + CoA + Hexanoate (n-C6:0) -> AMP + Hexanoyl-CoA (n-C6:0CoA) + Diphosphate  (cytosol)
   Genes: CMBLPF_00507

35. Fatty acid  CoA ligase  heptanoate transport via vectoral Co A coupling
   ATP [cytosol] + CoA [cytosol] + H+ [periplasm] + Heptanoate [periplasm] -> AMP [cytosol] + H+ [cytosol] + Heptanoyl-COA [cytosol] + Diphosphate [cytosol]
   Genes: CMBLPF_00507 or CMBLPF_03357

36. Acyl CoA dehydrogenase  heptanoyl CoA
   FAD + Heptanoyl-COA <-> FADH2 + Hep 2 enoyl CoA  (cytosol)

37. 3 hydroxyacyl CoA dehydratase  3 hydroxyheptanoyl CoA
   H2O + Hep 2 enoyl CoA <-> 3 Hydroxyheptanoyl CoA  (cytosol)
   Genes: CMBLPF_05469

38. 3 hydroxyacyl CoA dehydrogenase   3 oxoheptaryl CoA
   3 Hydroxyheptanoyl CoA + NAD+ -> 3 oxoheptanoyl CoA + H+ + NADH  (cytosol)
   Genes: CMBLPF_05460

39. Acetyl CoA C acyltransferase  3 oxoheptaryl CoA
   3 oxoheptanoyl CoA + CoA -> Acetyl-CoA + Pentanoyl-CoA  (cytosol)
   Genes: CMBLPF_05461

40. Fatty acid synthase  n C80   lumped reaction, EC 2.3.1.85
   Acetyl-CoA + 8 H+ + 3 Malonyl CoA + 6 NADPH -> 3 CO2 + 4 CoA + 2 H2O + 6 NADP+ + Octanoate (n-C8:0)  (cytosol)
   Genes: CMBLPF_02353

41. Fatty acid synthase  n C100, EC 2.3.1.85
   3 H+ + Malonyl CoA + 2 NADPH + Octanoate (n-C8:0) -> CO2 + CoA + Decanoate (n-C10:0) + H2O + 2 NADP+  (cytosol)
   Genes: CMBLPF_02353

42. Fatty acid synthase  n C120, EC 2.3.1.85
   Decanoate (n-C10:0) + 3 H+ + Malonyl CoA + 2 NADPH -> CO2 + CoA + Dodecanoate (n-C12:0) + H2O + 2 NADP+  (cytosol)
   Genes: CMBLPF_02353

43. Fatty acid synthase  n C140, EC 2.3.1.85
   Dodecanoate (n-C12:0) + 3 H+ + Malonyl CoA + 2 NADPH -> CO2 + CoA + H2O + 2 NADP+ + Tetradecanoate (n-C14:0)  (cytosol)
   Genes: CMBLPF_02353

44. Fatty acid oxidation (tetradecanoate)
   ATP + 7 CoA + 6 FAD + 6 H2O + 6 NAD+ + Tetradecanoate (n-C14:0) -> 7 Acetyl-CoA + AMP + 6 FADH2 + 6 H+ + 6 NADH + Diphosphate  (cytosol)
   Genes: CMBLPF_00550 and CMBLPF_00551

45. Fatty acid synthase  n C160, EC 2.3.1.85
   3 H+ + Malonyl CoA + 2 NADPH + Tetradecanoate (n-C14:0) -> CO2 + CoA + H2O + Hexadecanoate (n-C16:0) + 2 NADP+  (cytosol)
   Genes: CMBLPF_02353

46. Fatty acid oxidation (n-C16:0)
   ATP + 8 CoA + 7 FAD + 7 H2O + Hexadecanoate (n-C16:0) + 7 NAD+ -> 8 Acetyl-CoA + AMP + 7 FADH2 + 7 H+ + 7 NADH + Diphosphate  (cytosol)
   Genes: CMBLPF_00550 and CMBLPF_00551

47. Fatty acid synthase  n C180, EC 2.3.1.85
   3 H+ + Hexadecanoate (n-C16:0) + Malonyl CoA + 2 NADPH -> CO2 + CoA + H2O + 2 NADP+ + Octadecanoate (n-C18:0)  (cytosol)
   Genes: CMBLPF_02353

48. Fatty acid oxidation (octadecanoate)
   ATP + 9 CoA + 8 FAD + 8 H2O + 8 NAD+ + Octadecanoate (n-C18:0) -> 9 Acetyl-CoA + AMP + 8 FADH2 + 8 H+ + 8 NADH + Diphosphate  (cytosol)
   Genes: CMBLPF_00550 and CMBLPF_00551

49. FAS200
   3 H+ + Malonyl CoA + 2 NADPH + Octadecanoate (n-C18:0) -> Arachidic acid + CO2 + CoA + H2O + 2 NADP+  (cytosol)
   Genes: CMBLPF_02353

50. Fatty acid synthase  n C181
   4 H+ + Hexadecanoate (n-C16:0) + Malonyl CoA + 3 NADPH + O2 -> CO2 + CoA + 3 H2O + 3 NADP+ + Octadecenoate (n-C18:1)  (cytosol)
   Genes: CMBLPF_02353

51. FAO10
   ATP + 9 CoA + 7 FAD + 8 H2O + 8 NAD+ + Octadecenoate (n-C18:1) -> 9 Acetyl-CoA + AMP + 7 FADH2 + 8 H+ + 8 NADH + Diphosphate  (cytosol)
   Genes: CMBLPF_00550 and CMBLPF_00551

52. Fatty acid synthase  n C161
   4 H+ + Malonyl CoA + 3 NADPH + O2 + Tetradecanoate (n-C14:0) -> CO2 + CoA + 3 H2O + Hexadecenoate (n-C16:1) + 3 NADP+  (cytosol)
   Genes: CMBLPF_02353

53. FAO11
   ATP + 8 CoA + 6 FAD + 7 H2O + Hexadecenoate (n-C16:1) + 7 NAD+ -> 8 Acetyl-CoA + AMP + 6 FADH2 + 7 H+ + 7 NADH + Diphosphate  (cytosol)
   Genes: CMBLPF_00550 and CMBLPF_00551

54. Long-Chain-Fatty-Acid Coenzyme A Ligase
   ATP + CoA + Dodecanoate (n-C12:0) -> AMP + Dodecanoyl-CoA (n-C12:0CoA) + Diphosphate  (cytosol)
   Genes: CMBLPF_00507

55. Fatty acid CoA thioesterase  pentanoate
   H2O + Pentanoyl-CoA -> CoA + H+ + Pentanoate  (cytosol)
   Genes: CMBLPF_03960

56. Fatty acid  CoA ligase  pentanoate
   ATP + CoA + Pentanoate -> AMP + Diphosphate + Pentanoyl-CoA  (cytosol)
   Genes: CMBLPF_00507

57. Fatty acid CoA thioesterase  heptanoate
   H2O + Heptanoyl-COA -> CoA + H+ + Heptanoate  (cytosol)
   Genes: CMBLPF_03960

58. Acyl-CoA synthetase (7:0)
   ATP + CoA + Heptanoate -> AMP + Heptanoyl-COA + Diphosphate  (cytosol)
   Genes: CMBLPF_00507

59. Fatty acid  CoA ligase  nonanoic acid transport via vectoral Co A coupling
   ATP [cytosol] + CoA [cytosol] + H+ [periplasm] + Nonanoate [periplasm] -> AMP [cytosol] + H+ [cytosol] + Nonanoyl CoA [cytosol] + Diphosphate [cytosol]
   Genes: CMBLPF_00507 or CMBLPF_03357

60. Acyl CoA dehydrogenase  nonanoyl CoA
   FAD + Nonanoyl CoA <-> FADH2 + Nona 2 enoyl CoA  (cytosol)

61. 3 hydroxyacyl CoA dehydratase  3 hydroxynonanoyl CoA
   H2O + Nona 2 enoyl CoA <-> 3 Hydroxynonanoyl CoA  (cytosol)
   Genes: CMBLPF_05469

62. 3 hydroxyacyl CoA dehydrogenase  3 oxononaryl CoA
   3 Hydroxynonanoyl CoA + NAD+ -> 3 Oxononanoyl CoA + H+ + NADH  (cytosol)
   Genes: CMBLPF_05460

63. Acetyl CoA C acyltransferase  3 oxononaryl CoA
   3 Oxononanoyl CoA + CoA -> Acetyl-CoA + Heptanoyl-COA  (cytosol)
   Genes: CMBLPF_05461

64. Fatty acid CoA thioesterase  nonanoate
   H2O + Nonanoyl CoA -> CoA + H+ + Nonanoate  (cytosol)
   Genes: CMBLPF_03960

65. Fatty acid  CoA ligase  nonanoic acid
   ATP + CoA + Nonanoate -> AMP + Nonanoyl CoA + Diphosphate  (cytosol)
   Genes: CMBLPF_00507

66. Fatty acid  CoA ligase  Phenyl decanoate transport via vectoral Co A coupling
   ATP [cytosol] + CoA [cytosol] + H+ [periplasm] + 10 Phenyldecanoic acid [periplasm] -> AMP [cytosol] + H+ [cytosol] + Phenyl Decanoyl CoA Phe C100CoA [cytosol] + Diphosphate [cytosol]
   Genes: CMBLPF_00507 or CMBLPF_03357

67. Acyl CoA dehydrogenase  Phenyldecanoyl CoA
   FAD + Phenyl Decanoyl CoA Phe C100CoA <-> FADH2 + Phenyl deca 2 enoyl CoA  (cytosol)
   Genes: CMBLPF_00552

68. 3 hydroxyacyl CoA dehydratase  3 hydroxyphenyldecanoyl CoA
   H2O + Phenyl deca 2 enoyl CoA <-> 3 Hydroxyphenyldecanoyl CoA  (cytosol)
   Genes: CMBLPF_05469

69. 3 hydroxyacyl CoA dehydrogenase  3 oxophenydecanoyl CoA
   3 Hydroxyphenyldecanoyl CoA + NAD+ -> 3 Oxophenyldecanoyl CoA + H+ + NADH  (cytosol)

70. Fatty acid  CoA ligase  Phenyl pentanoate transport via vectoral Co A coupling
   ATP [cytosol] + CoA [cytosol] + H+ [periplasm] + 5 phenylvaleric acid [periplasm] -> AMP [cytosol] + H+ [cytosol] + Diphosphate [cytosol] + Phenyl Pentanoyl CoA Phe C50CoA [cytosol]
   Genes: CMBLPF_00507 or CMBLPF_03357

71. Acyl CoA dehydrogenase  Phenylpentanoyl CoA
   FAD + Phenyl Pentanoyl CoA Phe C50CoA <-> FADH2 + Phenyl pent 2 enoyl CoA  (cytosol)
   Genes: CMBLPF_00552

72. 3 hydroxyacyl CoA dehydratase  3 hydroxyphenylpentanoyl CoA
   H2O + Phenyl pent 2 enoyl CoA <-> 3 Hydroxyphenylpentanoyl CoA  (cytosol)
   Genes: CMBLPF_05469

73. 3 hydroxyacyl CoA dehydrogenase  3 oxophenypentanoyl CoA
   3 Hydroxyphenylpentanoyl CoA + NAD+ -> 3 Oxophenylpentanoyl CoA + H+ + NADH  (cytosol)

74. Acetyl CoA C acyltransferase  3 oxophenylpentaoyl CoA
   3 Oxophenylpentanoyl CoA + CoA -> Acetyl-CoA + 3 Phenyl propionyl CoA Phe C30 CoA  (cytosol)

75. Acyl CoA dehydrogenase  Phenylpropionyl CoA
   FAD + 3 Phenyl propionyl CoA Phe C30 CoA <-> FADH2 + Cinnamoyl CoA  (cytosol)
   Genes: CMBLPF_00552

76. Cinnamoyl CoA Hydrolase
   Cinnamoyl CoA + H2O -> Trans-Cinnamate + CoA + H+  (cytosol)

77. Fatty acid  CoA ligase  Phenyl hexanoate transport via vectoral Co A coupling
   ATP [cytosol] + CoA [cytosol] + H+ [periplasm] + 6 Phenylhexanoic acid [periplasm] -> AMP [cytosol] + H+ [cytosol] + Phenyl Hexanoyl CoA Phe C160CoA [cytosol] + Diphosphate [cytosol]
   Genes: CMBLPF_00507 or CMBLPF_03357

78. Acyl CoA dehydrogenase  Phenylhexanoyl CoA
   FAD + Phenyl Hexanoyl CoA Phe C160CoA <-> FADH2 + Phenyl hexa 2 enoyl CoA  (cytosol)
   Genes: CMBLPF_00552

79. 3 hydroxyacyl CoA dehydratase  3 hydroxyphenylhexanoyl CoA
   H2O + Phenyl hexa 2 enoyl CoA <-> 3 Hydroxyphenylhexanoyl CoA  (cytosol)
   Genes: CMBLPF_05469

80. 3 hydroxyacyl CoA dehydrogenase  3 oxophenyhexanoyl CoA
   3 Hydroxyphenylhexanoyl CoA + NAD+ -> 3 Oxophenylhexanoyl CoA + H+ + NADH  (cytosol)

81. Acetyl CoA C acyltransferase  3 oxophenylhexanoyl CoA
   3 Oxophenylhexanoyl CoA + CoA -> Acetyl-CoA + 4 Phenyl butyryl CoA Phe C4CoA  (cytosol)

82. Acyl CoA dehydrogenase  Phenylbutyryl CoA
   FAD + 4 Phenyl butyryl CoA Phe C4CoA <-> FADH2 + 4 Phenyl but 2 enoyl CoA  (cytosol)
   Genes: CMBLPF_00552

83. 3 hydroxyacyl CoA dehydratase  3 hydroxyphenylbutyryl CoA
   H2O + 4 Phenyl but 2 enoyl CoA <-> 3 Hydroxyphenylbutanoyl CoA  (cytosol)
   Genes: CMBLPF_05469

84. 3 hydroxyacyl CoA dehydrogenase  3 oxophenybutyryl CoA
   3 Hydroxyphenylbutanoyl CoA + NAD+ -> 3 Oxophenylbutanoyl CoA + H+ + NADH  (cytosol)

85. Acetyl CoA C acyltransferase  3 oxophenylbutyryl CoA
   3 Oxophenylbutanoyl CoA + CoA -> Acetyl-CoA + Phenylacetyl-CoA  (cytosol)

86. Fatty acid  CoA ligase  Phenyl heptanoate transport via vectoral Co A coupling
   ATP [cytosol] + CoA [cytosol] + H+ [periplasm] + 7 Phenylheptanoic acid [periplasm] -> AMP [cytosol] + H+ [cytosol] + Phenyl Heptanoyl CoA Phe C70CoA [cytosol] + Diphosphate [cytosol]
   Genes: CMBLPF_00507 or CMBLPF_03357

87. Acyl CoA dehydrogenase  Phenylheptanoyl CoA
   FAD + Phenyl Heptanoyl CoA Phe C70CoA <-> FADH2 + Phenyl hepta 2 enoyl CoA  (cytosol)
   Genes: CMBLPF_00552

88. 3 hydroxyacyl CoA dehydratase  3 hydroxyphenylheptanoyl CoA
   H2O + Phenyl hepta 2 enoyl CoA <-> 3 Hydroxyphenylheptanoyl CoA  (cytosol)
   Genes: CMBLPF_05469

89. 3 hydroxyacyl CoA dehydrogenase  3 oxophenyheptanoyl CoA
   3 Hydroxyphenylheptanoyl CoA + NAD+ -> 3 Oxophenylheptanoyl CoA + H+ + NADH  (cytosol)

90. Fatty acid  CoA ligase  Phenyl octanoate transport via vectoral Co A coupling
   ATP [cytosol] + CoA [cytosol] + H+ [periplasm] + 8 Phenyloctanoic acid [periplasm] -> AMP [cytosol] + H+ [cytosol] + Phenyl Octanoyl CoA Phe C80CoA [cytosol] + Diphosphate [cytosol]
   Genes: CMBLPF_00507 or CMBLPF_03357

91. Acyl CoA dehydrogenase  Phenyloctanoyl CoA
   FAD + Phenyl Octanoyl CoA Phe C80CoA <-> FADH2 + Phenyl octa 2 enoyl CoA  (cytosol)
   Genes: CMBLPF_00552

92. 3 hydroxyacyl CoA dehydratase  3 hydroxyphenyloctanoyl CoA
   H2O + Phenyl octa 2 enoyl CoA <-> 3 Hydroxyphenyloctanoyl CoA  (cytosol)
   Genes: CMBLPF_05469

93. 3 hydroxyacyl CoA dehydrogenase  3 oxophenyoctanoyl CoA
   3 Hydroxyphenyloctanoyl CoA + NAD+ -> 3 Oxophenyloctanoyl CoA + H+ + NADH  (cytosol)

94. Fatty acid  CoA ligase  Phenyl nonanoate transport via vectoral Co A coupling
   ATP [cytosol] + CoA [cytosol] + H+ [periplasm] + 9 Phenylnonanoic acid [periplasm] -> AMP [cytosol] + H+ [cytosol] + Phenyl nonanoyl CoA Phe C90CoA [cytosol] + Diphosphate [cytosol]
   Genes: CMBLPF_00507 or CMBLPF_03357

95. Acyl CoA dehydrogenase  Phenylnonanoyl CoA
   FAD + Phenyl nonanoyl CoA Phe C90CoA <-> FADH2 + Phenyl nona 2 enoyl CoA  (cytosol)
   Genes: CMBLPF_00552

96. 3 hydroxyacyl CoA dehydratase  3 hydroxyphenylnonanoyl CoA
   H2O + Phenyl nona 2 enoyl CoA <-> 3 Hydroxyphenylnonanoyl CoA  (cytosol)
   Genes: CMBLPF_05469

97. 3 hydroxyacyl CoA dehydrogenase  3 oxophenynonanoyl CoA
   3 Hydroxyphenylnonanoyl CoA + NAD+ -> 3 Oxophenylnonanoyl CoA + H+ + NADH  (cytosol)

98. Fatty acid  CoA ligase  6 acetylthiohexanoate transport via vectoral Co A coupling
   6 acetylthiohexanoic acid [periplasm] + ATP [cytosol] + CoA [cytosol] + H+ [periplasm] -> 6 Acetylthiohexanoyl CoA [cytosol] + AMP [cytosol] + H+ [cytosol] + Diphosphate [cytosol]
   Genes: CMBLPF_00507 or CMBLPF_03357

99. Acyl CoA dehydrogenase  6 acetylthiohexanoyl CoA
   FAD + 6 Acetylthiohexanoyl CoA <-> FADH2 + 6 acetylthiohex 2 enoyl CoA  (cytosol)

100. 3 hydroxyacyl CoA dehydratase  3 hydroxy 6 acetylthiohexanoyl CoA
   6 acetylthiohex 2 enoyl CoA + H2O <-> 3 Hydroxy 6 acetylthiohexanoyl CoA  (cytosol)
   Genes: CMBLPF_05469

101. 3 hydroxyacyl CoA dehydrogenase  3 oxo 6acetylthiohexanoyl CoA
   3 Hydroxy 6 acetylthiohexanoyl CoA + NAD+ -> 3 Oxo 6 acetylthiohexanoyl CoA + H+ + NADH  (cytosol)
   Genes: CMBLPF_05460

102. Acetyl CoA C acyltransferase  3 oxo 6 acetylthiohexanoyl CoA
   3 Oxo 6 acetylthiohexanoyl CoA + CoA -> 4 Acetylthiobutanoyl CoA + Acetyl-CoA  (cytosol)
   Genes: CMBLPF_05461

103. Acyl CoA dehydrogenase  4 acetylthiobutanoyl CoA
   FAD + 4 Acetylthiobutanoyl CoA <-> FADH2 + 4 acetylthiobut 2 enoyl CoA  (cytosol)

104. 3 hydroxyacyl CoA dehydratase  3 hydroxy 4 acetylthiobutanoyl CoA
   4 acetylthiobut 2 enoyl CoA + H2O <-> 3 Hydroxy 4 acetylthiobutanyl CoA  (cytosol)
   Genes: CMBLPF_05469

105. 3 hydroxyacyl CoA dehydrogenase  3 oxo  11Z  octadecenyl CoA
   3 hydroxy 11Z octadecenyl CoA + NAD+ -> 3 oxo 11Z octadecenyl CoA + H+ + NADH  (cytosol)
   Genes: CMBLPF_05460

106. Acetyl CoA C acyltransferase  cis hexadec 9 enoyl CoA
   3 oxo 11Z octadecenyl CoA + CoA -> Acetyl-CoA + Hexadecenoyl-CoA (n-C16:1CoA)  (cytosol)
   Genes: CMBLPF_05461

107. 3 hydroxyacyl CoA dehydrogenase  3 oxo  9Z  hexadecenyl CoA
   S 3 hydroxy 9Z hexadecenyl CoA + NAD+ -> 3 oxo 9Z hexadecenyl CoA + H+ + NADH  (cytosol)
   Genes: CMBLPF_05460

108. Acetyl CoA C acyltransferase  cis tetradec 7 enoyl CoA
   3 oxo 9Z hexadecenyl CoA + CoA -> Acetyl-CoA + Tetradecenoyl-CoA (n-C14:1CoA)  (cytosol)
   Genes: CMBLPF_05461

109. 3 hydroxyacyl CoA dehydrogenase  3 oxo  7Z  tetradecenyl CoA
   S 3 hydroxy 7Z tetradecenyl CoA + NAD+ -> 3 oxo 7Z tetradecenyl CoA + H+ + NADH  (cytosol)
   Genes: CMBLPF_05460

110. Acetyl CoA C acyltransferase  cis dodedec 5 enoyl CoA  C121d5
   3 oxo 7Z tetradecenyl CoA + CoA -> Acetyl-CoA + Cis dodedec 5 enoyl CoA  (cytosol)
   Genes: CMBLPF_05461

111. 3 hydroxyacyl CoA dehydrogenase  3 oxo  5Z  dodedecenyl CoA
   S 3 hydroxy 5Z dodedecenyl CoA + NAD+ -> 3 oxo 5Z dodedecenyl CoA + H+ + NADH  (cytosol)
   Genes: CMBLPF_05460

112. Acetyl CoA C acyltransferase  cis dec 3 enoyl CoA  C101d3
   CoA + 3 oxo 5Z dodedecenyl CoA -> Acetyl-CoA + 1-decanoyl-CoA  (cytosol)
   Genes: CMBLPF_05461

113. Decenyl coa cis trans isomerization  cis dec 3 enoyl CoA
   1-decanoyl-CoA -> Trans-Dec-2-enoyl-CoA  (cytosol)

114. 3 hydroxyacyl CoA dehydrogenase  3 oxo  9Z  octadecenyl CoA
   S 3 hydroxy 9Z octadecenyl CoA + NAD+ -> 3 oxo 9Z octadecenyl CoA + H+ + NADH  (cytosol)
   Genes: CMBLPF_05460

115. Acetyl CoA C acyltransferase  cis hexadec 7 enoyl CoA
   3 oxo 9Z octadecenyl CoA + CoA -> Acetyl-CoA + Cis hexadec 7 enoyl CoA  (cytosol)
   Genes: CMBLPF_05461

116. 3 hydroxyacyl CoA dehydrogenase  3 oxo  7Z  hexadecenyl CoA
   S 3 hydroxy 7Z hexadecenyl CoA + NAD+ -> 3 oxo 7Z hexadecenyl CoA + H+ + NADH  (cytosol)
   Genes: CMBLPF_05460

117. Acetyl CoA C acyltransferase  cis tetradec 5 enoyl CoA
   3 oxo 7Z hexadecenyl CoA + CoA -> Acetyl-CoA + Cis tetradec 5 enoyl CoATetradecenoyl CoA n C141d5CoA  (cytosol)
   Genes: CMBLPF_05461

118. 3 hydroxyacyl CoA dehydrogenase  3 oxo  5Z  tetradecenyl CoA
   3-hydroxy-(5Z)-dodecenoyl-CoA + NAD+ -> 3 oxo 5Z tetradecenyl CoA + H+ + NADH  (cytosol)
   Genes: CMBLPF_05460

119. Acetyl CoA C acyltransferase  cis dodedec 3 enoyl CoA  C121d3
   3 oxo 5Z tetradecenyl CoA + CoA -> Acetyl-CoA + Cis dodedec 3 enoyl CoAdodedecenoyl CoA n C121d3CoA  (cytosol)
   Genes: CMBLPF_05461

120. Dodecenyl coa cis trans isomerization  cis dodec 3 enoyl CoA
   Cis dodedec 3 enoyl CoAdodedecenoyl CoA n C121d3CoA -> Trans-Dodec-2-enoyl-CoA  (cytosol)

121. 3 hydroxyacyl CoA dehydrogenase  3 oxo  6Z  octadecenyl CoA
   S 3 hydroxy 6Z octadecenyl CoA + NAD+ -> 3 oxo 6Z octadecenyl CoA + H+ + NADH  (cytosol)
   Genes: CMBLPF_05460

122. Acetyl CoA C acyltransferase  cis hexadec 4 enoyl CoA
   3 oxo 6Z octadecenyl CoA + CoA -> Acetyl-CoA + Cis hexadec 4 enoyl CoA  (cytosol)
   Genes: CMBLPF_05461

123. 3 hydroxyacyl CoA dehydrogenase  3 oxo  4Z  hexadecenyl CoA
   S 3 hydroxy 4Z hexadecenyl CoA + NAD+ -> 3 oxo 4Z hexadecenyl CoA + H+ + NADH  (cytosol)
   Genes: CMBLPF_05460

124. Acetyl CoA C acyltransferase  cis tetradec 2 enoyl CoA
   3 oxo 4Z hexadecenyl CoA + CoA -> Acetyl-CoA + Cis tetradec 2 enoyl CoATetradecenoyl CoA n C141 2Z CoA  (cytosol)
   Genes: CMBLPF_05461

125. Cis trans enoyl CoA isomerase  cis tetradec 2 enoyl CoA
   Cis tetradec 2 enoyl CoATetradecenoyl CoA n C141 2Z CoA <-> Trans-Tetradec-2-enoyl-CoA  (cytosol)

126. 3 hydroxyacyl CoA dehydrogenase  3 oxo  9Z 12Z  octadec dienyl CoA
   S 3 hydroxy 9Z 12Z octadecedienyl CoA + NAD+ -> 3 oxo 9Z 12Z octadec dienyl CoA + H+ + NADH  (cytosol)
   Genes: CMBLPF_05460

127. Acetyl CoA C acyltransferase  cis cis hexadec 7 10 dienoyl CoA
   3 oxo 9Z 12Z octadec dienyl CoA + CoA -> Acetyl-CoA + Cis cis hexadec 7 10 dienoyl CoA  (cytosol)
   Genes: CMBLPF_05461

128. 3 hydroxyacyl CoA dehydrogenase  3 oxo  7Z 10Z  hexadec dienyl CoA
   3-hydroxy-(7Z,10Z)-hexadecadienoyl-CoA + NAD+ -> 3-oxo-(7Z,10Z)-hexadecadienoyl-CoA + H+ + NADH  (cytosol)
   Genes: CMBLPF_05460

129. Acetyl CoA C acyltransferase  cis cis tetradec 5 8 dienoyl CoA
   3-oxo-(7Z,10Z)-hexadecadienoyl-CoA + CoA -> Acetyl-CoA + Cis cis tetradec 5 8 dienoyl CoA  (cytosol)
   Genes: CMBLPF_05461

130. 3 hydroxyacyl CoA dehydrogenase  3 oxo  5Z 8Z  tetradec dienyl CoA
   S 3 hydroxy 5Z 8Z tetradecedienyl CoA + NAD+ -> 3 oxo 5Z 8Z tetradec dienyl CoA + H+ + NADH  (cytosol)
   Genes: CMBLPF_05460

131. Acetyl CoA C acyltransferase  cis cis dodedec 3 6 dienoyl CoA
   3 oxo 5Z 8Z tetradec dienyl CoA + CoA -> Acetyl-CoA + Cis cis dodedec 3 6 dienoyl CoA  (cytosol)
   Genes: CMBLPF_05461

132. Cis trans isomerization  cis trans isomerization  3Z 6Z dodec dienoyl CoA
   Cis cis dodedec 3 6 dienoyl CoA -> Trans cis dodedec 2 6 dienoyl CoA  (cytosol)

133. 3 hydroxyacyl CoA dehydrogenase  3 oxo  6Z  dodedecenyl CoA
   S 3 hydroxy 6Z dodedecenyl CoA + NAD+ -> 3 oxo 6Z dodedecenyl CoA + H+ + NADH  (cytosol)
   Genes: CMBLPF_05460

134. Acetyl CoA C acyltransferase  4 cis decenoyl CoA
   3 oxo 6Z dodedecenyl CoA + CoA -> Acetyl-CoA + 4 cis decenoyl CoA  (cytosol)
   Genes: CMBLPF_05461

135. 3 hydroxyacyl CoA dehydrogenase  3 oxo  4Z  decenyl CoA
   3 Hydroxy 4Z decenoyl CoA + NAD+ -> 3 oxo 4Z decenoyl CoA + H+ + NADH  (cytosol)
   Genes: CMBLPF_05460

136. Malonyl-CoA Decarboxylase cytoplasmic, EC 4.1.1.9
   H+ + Malonyl CoA -> Acetyl-CoA + CO2  (cytosol)
   Genes: CMBLPF_05722

137. PHDCATA
   Acyl carrier protein + Phenol palmitic coenzyme A <-> CoA + Phenol palmitic acid ACP  (cytosol)

138. PLIPA1E160, EC 3.1.1.32
   H2O + Phosphatidylethanolamine (dihexadecanoyl, n-C16:0) -> 2-Acyl-sn-glycero-3-phosphoethanolamine (n-C16:0) + H+ + Hexadecanoate (n-C16:0)  (cytosol)

Subsystem: Fatty Acid Metabolism